Purine metabolism in Gardnerella vaginalis
Subsystem of 2702.497 (emmamglass/bacterialvaginosis_interactions), a genome-scale metabolic model of Gardnerella vaginalis. It holds 55 reactions and 46 genes.
The model file names no subsystems; reactions are grouped by the subsystem or pathway that their identifiers have in BiGG, VMH, KEGG or MetaCyc, so a group may be only a fragment of its pathway.
Identifiers like gva:HMPREF0424_1032 are KEGG genes, often of other species, which seem to stand in for this genome's matching genes.

1. Glutamine Ribosylpyrophosphate 5-Phosphate Amidotransferase, EC 2.4.2.14
   H2O + L-Glutamine + PRPP -> 5-Phosphoribosylamine + PPi + L-Glutamate + H+  (cytosol)
   Genes: gva:HMPREF0424_1032

2. Phosphoribosylglycinamide Synthetase, EC 6.3.4.13
   ATP + Glycine + 5-Phosphoribosylamine -> GAR + ADP + Phosphate + H+  (cytosol)
   Genes: gva:HMPREF0424_1034

3. Phosphoribosylglycinamide Formyltransferase, EC 2.1.2.2
   10-Formyltetrahydrofolate + GAR <-> H+ + Tetrahydrofolate + N-Formyl-GAR  (cytosol)
   Genes: gva:HMPREF0424_1029

4. 10-Formyltetrahydrofolate:5'-phosphoribosyl-5-amino-4-, EC 2.1.2.3
   10-Formyltetrahydrofolate + AICAR <-> FAICAR + Tetrahydrofolate  (cytosol)
   Genes: gva:HMPREF0424_0832

5. IMP 1,2-hydrolase (decyclizing), EC 2.1.2.3, 3.5.4.10
   FAICAR -> H2O + IMP  (cytosol)
   Genes: gva:HMPREF0424_0832

6. IMP dehydrogenase, EC 1.1.1.205
   H2O + NAD + IMP <-> NADH + H+ + XMP  (cytosol)
   Genes: gvg:HMPREF0421_20943 or gva:HMPREF0424_0814 or gva:HMPREF0424_1082

7. Gmp Synthetase, EC 6.3.4.1, 6.3.5.2
   XMP + ATP + NH3 -> GMP + PPi + AMP + 3 H+  (cytosol)
   Genes: gva:HMPREF0424_0626

8. 5'-AMP nucleotidase, EC 3.1.3.5
   H2O + GMP <-> Guanosine + Phosphate  (cytosol)
   Genes: bana:BARAN1_0251

9. Guanosine ribohydrolase, EC 3.2.2.1
   H2O + Guanosine <-> Guanine + beta-D-Ribofuranose  (cytosol)
   Genes: gvg:HMPREF0421_21146

10. Diphosphate 5-Phospho-Alpha-D-Ribosyltransferase, EC 2.4.2.22, 2.4.2.7, 2.4.2.8
   Guanine + PRPP -> PPi + H+ + GMP  (cytosol)
   Genes: gva:HMPREF0424_1133 or syf:Synpcc7942_2454 or gva:HMPREF0424_0364

11. Inosinase, EC 3.2.2.1, 3.2.2.2
   H2O + Inosine <-> HYXN + beta-D-Ribofuranose  (cytosol)
   Genes: gvg:HMPREF0421_21146

12. Hypoxanthine Phosphoribosyltransferase, EC 2.4.2.8
   HYXN + PRPP -> PPi + H+ + IMP  (cytosol)
   Genes: gva:HMPREF0424_1133

13. ADENYLOSUCCINATE-SYNTHASE-RXN, EC 6.3.4.4
   GTP + L-Aspartate + IMP -> Adenylosuccinate + Phosphate + GDP + 2 H+  (cytosol)
   Genes: gva:HMPREF0424_0115

14. 6-N-(1,2-dicarboxyethyl)AMP AMP-lyase, EC 4.3.2.2
   Adenylosuccinate <-> AMP + Fumarate  (cytosol)
   Genes: gva:HMPREF0424_0707

15. 6-N-(1,2-Dicarboxyethyl)Amp Amp-Lyase, EC 4.3.2.2
   SAICAR <-> Fumarate + AICAR  (cytosol)
   Genes: gva:HMPREF0424_0707

16. 5'-AMP nucleotidase, EC 3.1.3.5, 3.1.3.99
   H2O + IMP <-> Inosine + Phosphate  (cytosol)
   Genes: bana:BARAN1_0251

17. N-Ribosyladenine Ribohydrolase, EC 3.2.2.1, 3.2.2.7
   H2O + Adenosine <-> Adenine + beta-D-Ribofuranose  (cytosol)
   Genes: gvg:HMPREF0421_21146

18. ADENPRIBOSYLTRAN-RXN, EC 2.4.2.7, 2.4.2.8
   Adenine + PRPP -> PPi + AMP + H+  (cytosol)
   Genes: gva:HMPREF0424_1133 or syf:Synpcc7942_2454

19. Amp Phosphoribohydrolase, EC 3.2.2.4
   H2O + AMP <-> alpha-D-Ribose 5-phosphate + Adenine  (cytosol)
   Genes: xpo:XPG1_2741

20. GMP synthase, EC 6.3.5.2
   H2O + ATP + L-Glutamine + XMP -> PPi + AMP + L-Glutamate + 3 H+ + GMP  (cytosol)
   Genes: gva:HMPREF0424_0626

21. Xanthosine 5'-Phosphate Phosphohydrolase, EC 3.1.3.5
   H2O + XMP -> Xanthosine + Phosphate  (cytosol)
   Genes: bana:BARAN1_0251

22. RXN0-363, EC 3.2.2.1, 3.2.2.8
   H2O + Xanthosine <-> D-Ribose + XAN  (cytosol)
   Genes: gvg:HMPREF0421_21146

23. Xmp:Pyrophosphate Phosphoribosyltransferase, EC 2.4.2.22, 2.4.2.8
   XAN + PRPP -> PPi + H+ + XMP  (cytosol)
   Genes: gva:HMPREF0424_1133 or gva:HMPREF0424_0364

24. Phosphoribosylformylglycinamidine Synthase, EC 6.3.5.3
   N-Formyl-GAR + H2O + ATP + L-Glutamine -> ADP + Phosphate + L-Glutamate + H+ + 5'-Phosphoribosylformylglycinamidine  (cytosol)
   Genes: gva:HMPREF0424_1031

25. Phosphoribosylformylglycinamidine Cyclo-Ligase, EC 6.3.3.1
   5'-Phosphoribosylformylglycinamidine + ATP <-> AIR + ADP + Phosphate + H+  (cytosol)
   Genes: ruk:A4V00_16220 or gvh:HMPREF9231_0692 or clt:CM240_2724

26. 5-Amino-1-(5-Phospho-D-Ribosyl)Imidazole:Carbon-Dioxide Ligase (Adp-Forming), EC 6.3.4.18
   ATP + H2CO3 + AIR -> 5-phosphoribosyl-5-carboxyaminoimidazole + ADP + Phosphate + 2 H+  (cytosol)
   Genes: gva:HMPREF0424_1039

27. 3.6.4.9-RXN, EC 3.6.1.15, 3.6.1.3, 3.6.1.5
   H2O + ATP -> ADP + Phosphate + H+  (cytosol)
   Genes: cki:Calkr_2296 or caqa:MICH65_0376 or cmq:B840_02390 or opr:Ocepr_0567 or slac:SKTS_30090

28. 2'-Deoxyinosine-5'-triphosphate pyrophosphohydrolase, EC 3.6.1.-, 3.6.1.19
   dITP + H2O -> dIMP + PPi + 2 H+  (cytosol)
   Genes: hadh:FRZ61_49710 or cst:CLOST_0588

29. XTP pyrophosphohydrolase, EC 3.6.1.-, 3.6.1.19, 3.6.1.66
   XTP + H2O -> PPi + 2 H+ + XMP  (cytosol)
   Genes: hadh:FRZ61_49710 or cst:CLOST_0588

30. GTP diphosphohydrolase (diphosphate-forming), EC 3.6.1.19, 3.6.1.8
   H2O + GTP -> PPi + 2 H+ + GMP  (cytosol)
   Genes: hadh:FRZ61_49710 or cst:CLOST_0588

31. Inosine 5'-triphosphate pyrophosphohydrolase, EC 3.6.1.-, 3.6.1.19, 3.6.1.8
   ITP + H2O -> IMP + PPi + 2 H+  (cytosol)
   Genes: hadh:FRZ61_49710 or cst:CLOST_0588

32. Adenylate Cyclase, Nucleus, EC 4.6.1.1
   ATP -> cAMP + PPi + H+  (cytosol)
   Genes: aba:Acid345_2395 or ter:Tery_3412 or arp:NIES39_A07050 or lfs:HFV01_24045

33. Guanylate Cyclase, Nucleus, EC 4.6.1.1, 4.6.1.2
   GTP -> cGMP + PPi + H+  (cytosol)
   Genes: aba:Acid345_2395 or ter:Tery_3412 or arp:NIES39_A07050 or lfs:HFV01_24045

34. 2'-Deoxyguanosine 5'-diphosphate:oxidized-thioredoxin, EC 1.17.4.1
   GDP + trdrd <-> dGDP + H2O + trdox  (cytosol)
   Genes: kcr:Kcr_0134 or gvg:HMPREF0421_21333 or gva:HMPREF0424_0177

35. dATP:pyruvate O2-phosphotransferase, EC 2.7.1.40
   Phosphoenolpyruvate + H+ + dGDP <-> Pyruvate + dGTP  (cytosol)
   Genes: gva:HMPREF0424_0607

36. GTP:pyruvate 2-O-phosphotransferase, EC 2.7.1.40
   GDP + Phosphoenolpyruvate + H+ <-> Pyruvate + GTP  (cytosol)
   Genes: gva:HMPREF0424_0607

37. dATP:pyruvate 2-O-phosphotransferase, EC 2.7.1.40
   Phosphoenolpyruvate + H+ + dADP <-> dATP + Pyruvate  (cytosol)
   Genes: gva:HMPREF0424_0607

38. 2'-Deoxyguanosine 5'-triphosphate diphosphohydrolase, EC 3.6.1.-, 3.6.1.19
   dGTP + H2O -> dGMP + PPi + 2 H+  (cytosol)
   Genes: hadh:FRZ61_49710 or cst:CLOST_0588

39. 2'-Deoxyguanosine 5'-monophosphate phosphohydrolase, EC 3.1.3.5
   H2O + dGMP -> Phosphate + Deoxyguanosine  (cytosol)
   Genes: bana:BARAN1_0251

40. dGTP triphosphohydrolase, EC 3.1.5.1
   H2O + dGTP <-> Deoxyguanosine + Triphosphate + H+  (cytosol)
   Genes: gva:HMPREF0424_1051

41. 2'-Deoxyadenosine 5'-diphosphate:oxidized-thioredoxin, EC 1.17.4.1
   ADP + trdrd <-> dADP + H2O + trdox  (cytosol)
   Genes: kcr:Kcr_0134 or gvg:HMPREF0421_21333 or gva:HMPREF0424_0177

42. Atp:Damp Phosphotransferase, EC 2.7.4.11, 2.7.4.3
   ATP + H+ + dAMP <-> ADP + dADP  (cytosol)
   Genes: gva:HMPREF0424_0272

43. 5-carboxyamino-1-(5-phospho-D-ribosyl)imidazole carboxymutase, EC 5.4.99.18
   5'-Phosphoribosyl-4-carboxy-5-aminoimidazole -> 5-phosphoribosyl-5-carboxyaminoimidazole + H+  (cytosol)
   Genes: gva:HMPREF0424_1038

44. 1-(5'-Phosphoribosyl)-5-Amino-4-Imidazolecarboxamide:Pyrophosphate Phosphoribosyltransferase, EC 2.4.2.7
   5-Amino-4-imidazolecarboxyamide + PRPP -> AICAR + PPi + H+  (cytosol)
   Genes: syf:Synpcc7942_2454

45. Allantoinase, EC 3.5.2.5
   (S)-(+)-allantoin + H2O -> Allantoate + H+  (cytosol)
   Genes: gva:HMPREF0424_0775

46. Allantoate deiminase, EC 3.5.3.9
   H2O + 2 H+ + Allantoate <-> Ureidoglycine + CO2 + NH3  (cytosol)
   Genes: gva:HMPREF0424_0773

47. Phosphoribosylaminoimidazole-Succinocarboxamide Synthetase, EC 6.3.2.6
   ATP + L-Aspartate + 5'-Phosphoribosyl-4-carboxy-5-aminoimidazole -> SAICAR + ADP + Phosphate + 2 H+  (cytosol)
   Genes: gva:HMPREF0424_1030

48. Gtp Diphosphokinase, EC 2.7.6.5
   ATP + GTP <-> AMP + 2 H+ + Guanosine 5'-triphosphate,3'-diphosphate  (cytosol)
   Genes: gva:HMPREF0424_0704

49. Guanosine-5'-Triphosphate,3'-Diphosphate Pyrophosphatase, EC 3.6.1.11, 3.6.1.40
   Guanosine 5'-triphosphate,3'-diphosphate + H2O -> Guanosine 3',5'-bis(diphosphate) + Phosphate + H+  (cytosol)
   Genes: gva:HMPREF0424_0667

50. Guanosine-3',5'-bis(diphosphate) 3'-pyrophosphohydrolase, EC 3.1.7.2
   H2O + Guanosine 3',5'-bis(diphosphate) -> PPi + GDP  (cytosol)
   Genes: gva:HMPREF0424_0704

51. Sulfate Adenylyltransferase, EC 2.7.7.4
   APS + PPi -> ATP + Sulfate  (cytosol)
   Genes: pcay:FRD00_13355 or rpe:RPE_1761

52. Adenylylsulfate Kinase, EC 2.7.1.25
   ATP + APS <-> 3-phosphoadenylylsulfate + ADP + H+  (cytosol)
   Genes: pcay:FRD00_13355 or rpe:RPE_1761

53. 5'-Nucleotidase, EC 3.1.3.5
   H2O + AMP -> Adenosine + Phosphate  (cytosol)
   Genes: bana:BARAN1_0251

54. 2'-Deoxyadenosine 5'-monophosphate phosphohydrolase, EC 3.1.3.5
   dAMP + H2O -> Deoxyadenosine + Phosphate  (cytosol)
   Genes: bana:BARAN1_0251

55. Adenylokinase, EC 2.7.4.3
   ATP + AMP + H+ <-> 2 ADP  (cytosol)
   Genes: gva:HMPREF0424_0272

Genes: gva:HMPREF0424_1032, ruk:A4V00_16220, gvh:HMPREF9231_0692, clt:CM240_2724, cki:Calkr_2296, caqa:MICH65_0376, cmq:B840_02390, opr:Ocepr_0567, slac:SKTS_30090, gva:HMPREF0424_0626, hadh:FRZ61_49710, cst:CLOST_0588, aba:Acid345_2395, ter:Tery_3412, arp:NIES39_A07050, lfs:HFV01_24045, gva:HMPREF0424_1133, syf:Synpcc7942_2454, gva:HMPREF0424_0364, gva:HMPREF0424_1034, gva:HMPREF0424_1031, gva:HMPREF0424_1029, kcr:Kcr_0134, gvg:HMPREF0421_21333, gva:HMPREF0424_0177, gva:HMPREF0424_1038, xpo:XPG1_2741, gva:HMPREF0424_0667, gva:HMPREF0424_0775, gva:HMPREF0424_0773, gva:HMPREF0424_1030, gvg:HMPREF0421_20943, gva:HMPREF0424_0814, gva:HMPREF0424_1082, gva:HMPREF0424_0832, gva:HMPREF0424_0704, gva:HMPREF0424_0115, gva:HMPREF0424_1039, gva:HMPREF0424_0707, gva:HMPREF0424_1051, pcay:FRD00_13355, rpe:RPE_1761, bana:BARAN1_0251, gvg:HMPREF0421_21146, gva:HMPREF0424_0607, gva:HMPREF0424_0272